One subsystem of AGORA2 Acinetobacter calcoaceticus PHEA 2, a genome-scale metabolic model of Acinetobacter calcoaceticus PHEA 2, version 2.01: 16 reactions and 15 genes.

1. Deoxyribokinase, EC 2.7.1.15
   ATP + 2-deoxy-D-ribose → 2-deoxy-D-ribose 5-phosphate(2-) + ADP + proton  (cytosol)
   Genes: g.3519.peg.168

2. 2-Deoxy-D-Ribose 1-Phosphate 1, 5-Phosphomutase Ec:5.4.2.7
   2-Deoxy-D-ribose 1-phosphate ⇌ 2-deoxy-D-ribose 5-phosphate(2-)  (cytosol)
   Genes: g.3519.peg.344 or g.3519.peg.461

3. Sedoheptulose 1,7-bisphosphate D-glyceraldehyde-3-phosphate-lyase, EC 4.1.2.13
   Sedoheptulose 1,7-bisphosphate ⇌ Dihydroxyacetone phosphate + D-Erythrose 4-phosphate  (cytosol)
   Genes: g.3519.peg.3574

4. Transaldolase, EC 2.2.1.2
   Glyceraldehyde 3-phosphate + Sedoheptulose 7-phosphate ⇌ D-Erythrose 4-phosphate + D-Fructose 6-phosphate  (cytosol)
   Genes: 871585.3.1532_41.peg

5. Transketolase, EC 2.2.1.1
   D-Erythrose 4-phosphate + D-xylulose 5-phosphate(2-) ⇌ D-Fructose 6-phosphate + Glyceraldehyde 3-phosphate  (cytosol)
   Genes: 871585.3.247_44.peg or 871585.3.248_43.peg or 871585.3.908_42.peg

6. 2-dehydro-3-deoxy-D-gluconate-6-phosphate, EC 4.1.2.14
   2-Dehydro-3-deoxy-D-gluconate 6-phosphate ⇌ Glyceraldehyde 3-phosphate + Pyruvate  (cytosol)
   Genes: 871585.3.3392_1.peg

7. Transketolase, EC 2.2.1.1
   alpha-D-Ribose 5-phosphate + D-xylulose 5-phosphate(2-) ⇌ Glyceraldehyde 3-phosphate + Sedoheptulose 7-phosphate  (cytosol)
   Genes: 871585.3.247_44.peg or 871585.3.248_43.peg or 871585.3.908_42.peg

8. gluconokinase, EC 2.7.1.12
   ATP + D-gluconate → 6-Phospho-D-gluconate + ADP + proton  (cytosol)
   Genes: g.3519.peg.2150 or g.3519.peg.2150

9. 6-phosphogluconate dehydratase, EC 4.2.1.12
   6-Phospho-D-gluconate → 2-Dehydro-3-deoxy-D-gluconate 6-phosphate + Water  (cytosol)
   Genes: 871585.3.3391_2.peg

10. beta-D-Glucose:quinone 1-oxoreductase (menaquinone)
   beta D-glucose + Menaquinone 8 ⇌ Gluconolactone + Menaquinol 8  (cytosol)
   Genes: 871585.3.peg.2311

11. beta-D-Glucose:quinone 1-oxoreductase (ubiquinone), irreversible
   beta D-glucose + Ubiquinone-8 → Gluconolactone + Ubiquinol-8  (cytosol)
   Genes: 871585.3.peg.2311

12. Phosphopentomutase, EC 5.4.2.-, 5.4.2.2, 5.4.2.7
   alpha-D-Ribose 1-phosphate ⇌ alpha-D-Ribose 5-phosphate  (cytosol)
   Genes: g.3519.peg.344 or g.3519.peg.461

13. Phosphoribosylpyrophosphate Synthetase, EC 2.7.6.1
   ATP + alpha-D-Ribose 5-phosphate ⇌ AMP + proton + 5-Phospho-alpha-D-ribose 1-diphosphate  (cytosol)
   Genes: g.3519.peg.553 or g.3519.peg.3456

14. Ribokinase, EC 2.7.1.15
   ATP + D-ribose → ADP + proton + alpha-D-Ribose 5-phosphate  (cytosol)
   Genes: g.3519.peg.168

15. D-Ribulokinase, EC 2.7.1.47
   ATP + D-ribulose → ADP + proton + D-ribulose 5-phosphate(2-)  (cytosol)

16. Ribulose 5-Phosphate 3-Epimerase, EC 5.1.3.1
   D-ribulose 5-phosphate(2-) ⇌ D-xylulose 5-phosphate(2-)  (cytosol)
   Genes: g.3519.peg.2532

Subsystem: Pentose phosphate pathway